Alanine, aspartate and glutamate metabolism in Saccharomyces cerevisiae S288C
Subsystem of Model Exported from COBRA Toolbox (hongzhonglu/yeast_GEM_multi_omics_analysis), a genome-scale metabolic model of Saccharomyces cerevisiae S288C. It holds 13 reactions and 14 genes.

1. 4-aminobutyrate transaminase
   2-oxoglutarate + gamma-aminobutyrate => L-glutamate + succinic semialdehyde  (cytoplasm)
   Genes: UGA1 [YGR019W]

2. aspartate transaminase
   2-oxoglutarate + L-aspartate <=> L-glutamate + oxaloacetate  (cytoplasm)
   Genes: AAT2 [YLR027C]

3. glutamine synthetase
   ammonium + ATP + L-glutamate => ADP + H+ + L-glutamine + phosphate  (cytoplasm)
   Genes: GLN1 [YPR035W]

4. asparagine synthase (glutamine-hydrolysing)
   ATP + H2O + L-aspartate + L-glutamine => AMP + diphosphate + H+ + L-asparagine + L-glutamate  (cytoplasm)
   Genes: ASN2 [YGR124W] or ASN1 [YPR145W]

5. L-asparaginase
   H2O + L-asparagine => ammonium + L-aspartate  (cytoplasm)
   Genes: ASP1 [YDR321W]

6. L-Alanine:2-oxoglutarate aminotransferase
   2-oxoglutarate + L-alanine <=> L-glutamate + pyruvate  (cytoplasm)
   Genes: ALT2 [YDR111C]
   Note: added after new annotation (PR #142)

7. glutamate synthase (NADH2)
   2-oxoglutarate + H+ + L-glutamine + NADH => 2 L-glutamate + NAD  (cytoplasm)
   Genes: GLT1 [YDL171C]

8. succinate-semialdehyde dehydrogenase (NADP)
   H2O + NADP(+) + succinic semialdehyde => 2 H+ + NADPH + succinate  (cytoplasm)
   Genes: UGA2 [YBR006W]

9. alanine glyoxylate aminotransferase
   glyoxylate + L-alanine => L-glycine + pyruvate  (cytoplasm)
   Genes: AGX1 [YFL030W]

10. aspartate transaminase
   2-oxoglutarate + L-aspartate <=> L-glutamate + oxaloacetate  (cytoplasm)
   Genes: AAT2 [YLR027C]

11. glutamate dehydrogenase (NADP)
   2-oxoglutarate + ammonium + H+ + NADPH => H2O + L-glutamate + NADP(+)  (cytoplasm)
   Genes: GDH3 [YAL062W] or GDH1 [YOR375C]

12. aspartate transaminase
   L-glutamate + oxaloacetate => 2-oxoglutarate + L-aspartate  (cytoplasm)
   Genes: AAT1 [YKL106W]

13. L-alanine transaminase
   2-oxoglutarate + L-alanine <=> L-glutamate + pyruvate  (cytoplasm)
   Genes: ALT1 [YLR089C]

Genes: UGA1, AGX1, ASN2, ASN1, AAT2, AAT1, GDH3, GDH1, GLT1, GLN1, ALT1, ASP1, UGA2, ALT2